Gut microbiome atlas model msp_1126: Histidine metabolism
Organism: Prevotella corporis (metagenomic species pangenome msp_1126)
7 reactions.
The model file names no subsystems; reactions are grouped by the subsystem or pathway that their identifiers have in BiGG, VMH, KEGG or MetaCyc, so a group may be only a fragment of its pathway.

1. Nalpha-(beta-alanyl)-L-histidine hydrolase, EC 3.4.13.3, 3.4.13.20
   H2O + Carnosine <=> beta-Alanine + L-Histidine  (cytosol)

2. beta-Alanyl-N(pai)-methyl-L-histidine hydrolase, EC 3.4.13.5, 3.4.13.20
   H2O + Anserine <=> beta-Alanine + 1-Methylhistidine  (cytosol)

3. L-Histidine ammonia-lyase, EC 4.3.1.3
   L-Histidine <=> NH3 + Urocanate  (cytosol)

4. 5-Formiminotetrahydrofolate:L-glutamate N-formiminotransferase, EC 2.1.2.5
   L-Glutamate + 5-Formiminotetrahydrofolate <=> Tetrahydrofolate + N-Formimino-L-glutamate  (cytosol)

5. 4-imidazolone-5-propanoate amidohydrolase, EC 3.5.2.7
   H2O + 4-Imidazolone-5-propanoate => N-Formimino-L-glutamate  (cytosol)

6. 4,5-Dihydro-4-oxo-5-imidazolepropanoate hydro-lyase, EC 4.2.1.49
   4-Imidazolone-5-propanoate => H2O + Urocanate  (cytosol)

7. Imidazole acetaldehyde:NAD+ oxidoreductase, EC 1.2.1.3
   H2O + NAD + Imidazole acetaldehyde => NADH + 2 H+ + 4-Imidazoleacetate  (cytosol)